# Cardiolipin Biosynthesis CL(18:2(9Z,12Z)/18:4(6Z,9Z,12Z,15Z)/16:1(9Z)/14:0) (SMP0217798)

Organism: Homo sapiens
Category: Metabolite Pathway / Metabolic

## Summary
Cardiolipin (CL) is an important component of the inner mitochondrial membrane where it constitutes about 20% of the total lipid composition. It is essential for the optimal function of numerous enzymes that are involved in mitochondrial energy metabolism (Wikipedia). Cardiolipin biosynthesis occurs mainly in the mitochondria, but there also exists an alternative synthesis route for CDP-diacylglycerol that takes place in the endoplasmic reticulum. This second route may supplement this pathway. All membrane-localized enzymes are coloured dark green in the image. First, dihydroxyacetone phosphate (or glycerone phosphate) from glycolysis is used by the cytosolic enzyme glycerol-3-phosphate dehydrogenase [NAD(+)] to synthesize sn-glycerol 3-phosphate. Second, the mitochondrial outer membrane enzyme glycerol-3-phosphate acyltransferase esterifies an acyl-group to the sn-1 position of sn-glycerol 3-phosphate to form 1-acyl-sn-glycerol 3-phosphate (lysophosphatidic acid or LPA). Third, the enzyme 1-acyl-sn-glycerol-3-phosphate acyltransferase converts LPA into phosphatidic acid (PA or 1,2-diacyl-sn-glycerol 3-phosphate) by esterifying an acyl-group to the sn-2 position of the glycerol backbone. PA is then transferred to the inner mitochondrial membrane to continue cardiolipin synthesis. Fourth, magnesium-dependent phosphatidate cytidylyltransferase catalyzes the conversion of PA into CDP-diacylglycerol. Fifth, CDP-diacylglycerol--glycerol-3-phosphate 3-phosphatidyltransferase synthesizes phosphatidylglycerophosphate (PGP). Sixth, phosphatidylglycerophosphatase and protein-tyrosine phosphatase dephosphorylates PGP to form phosphatidylglycerol (PG). Last, cardiolipin synthase catalyzes the synthesis of cardiolipin by transferring a phosphatidyl group from a second CDP-diacylglycerol to PG. It requires a divalent metal cation cofactor.

## References
PMID 16678169, PMID 21173190, PMID 22409430, PMID 18238778, PMID 16460752, PMID 24549054, PMID 7772607, PMID 14702039, PMID 17974005